Purine catabolism in Escherichia coli KTE193
Subsystem of AGORA2 Escherichia coli KTE193, a genome-scale metabolic model of Escherichia coli KTE193, version 2.01. It holds 17 reactions and 22 genes.

- 5-amino-1-(5-phospho-D-ribosyl)imidazole-4-carboxylate + H+ => 5-amino-1-(5-phospho-D-ribosyl)imidazole + CO2 in the cytosol. 5aizc decarboxylase (EC 4.1.1.21), encoded by (A13W_RS05085 and A13W_RS05080) or A13W_RS05080 or A13W_RS05085.
- 5-Hydroxyisourate + H2O <=> 5-Hydroxy-2-oxo-4-ureido-2,5-dihydro-1H-imidazole-5-carboxylate + H+ in the cytosol. 5-Hydroxyisourate amidohydrolase, encoded by WP_000126534.1 or A13W_RS23800.
- Adenosine + H2O + H+ => Inosine + Ammonium in the cytosol. Adenosine Deaminase (EC 3.5.4.4), encoded by WP_001536923.1 or A13W_RS22190.
- Inosine + phosphate <=> Hypoxanthine + alpha-D-Ribose 1-phosphate in the cytosol. Purine-Nucleoside Phosphorylase (Inosine) (EC 2.4.2.1, 2.4.2.15), encoded by A13W_RS07040 or WP_000224877.1.
- Deoxyinosine + phosphate <=> 2-Deoxy-D-ribose 1-phosphate + Hypoxanthine in the cytosol. Purine-Nucleoside Phosphorylase (Deoxyinosine) (EC 2.4.2.1, 2.4.2.4), encoded by A13W_RS07040 or WP_000224877.1.
- 2-deoxyadenosine + phosphate <=> 2-Deoxy-D-ribose 1-phosphate + Adenine in the cytosol. Purine-Nucleoside Phosphorylase (Deoxyadenosine) (EC 2.4.2.1), encoded by A13W_RS07040 or WP_000224877.1.
- Deoxyguanosine + phosphate <=> 2-Deoxy-D-ribose 1-phosphate + Guanine in the cytosol. Purine-Nucleoside Phosphorylase (Deoxyguanosine) (EC 2.4.2.1, 2.4.2.4), encoded by A13W_RS07040 or WP_000224877.1.
- Guanine + H2O + H+ => Ammonium + Xanthine in the cytosol. Guanine Deaminase (EC 3.5.4.3), encoded by (A13W_RS15300 or WP_071591593.1) or (A13W_RS22190 or WP_001536923.1).
- Diphosphate + Xanthosine 5-phosphate <=> 5-Phospho-alpha-D-ribose 1-diphosphate + Xanthine in the cytosol. Xanthine phosphoribosyltransferase, reversible (EC 2.4.2.22, 2.4.2.8), encoded by A13W_RS06350 or A13W_RS05735 or WP_001291990.1.
- H2O + NAD+ + Xanthine => H+ + NADH + Urate in the cytosol. Xanthine:NAD+ Oxidoreductase (EC 1.17.1.4), encoded by A13W_RS05665 or (A13W_RS15385 and A13W_RS15375 and A13W_RS15380).
- Guanosine + phosphate <=> Guanine + alpha-D-Ribose 1-phosphate in the cytosol. Purine-Nucleoside Phosphorylase (Guanosine) (EC 2.4.2.1, 2.4.2.15), encoded by A13W_RS07040 or WP_000224877.1.
- Nebularine + phosphate <=> Purine + alpha-D-Ribose 1-phosphate in the cytosol. Purine nucleoside:orthophosphate ribosyltransferase, encoded by WP_000224877.1.
- Adenosine + H2O => Adenine + D-ribose in the cytosol. adenosine hydrolase (EC 3.2.2.8), encoded by A13W_RS06810 or A13W_RS18830.
- Allantoin + H2O => allantoate + H+ in the cytosol. allantoinase (EC 3.5.2.5), encoded by A13W_RS05030.
- H2O + IMP => Inosine + phosphate in the cytosol. 5-Nucleotidase (IMP) (EC 3.1.3.5, 3.1.3.99), encoded by A13W_RS04845.
- NAD+ + (-)-Ureidoglycolate => H+ + NADH + Oxalureate in the cytosol. ureidoglycolate dehydrogenase (EC 1.1.1.154), encoded by A13W_RS05055 or A13W_RS05055.
- NADP+ + (-)-Ureidoglycolate <=> H+ + NADPH + Oxalureate in the cytosol. (S)-urdglyc[c]:nad[c]P+ oxidoreductase (EC 1.1.1.154), encoded by A13W_RS05055 or A13W_RS05055.

Genes: A13W_RS05085, A13W_RS05080, WP_000126534.1, A13W_RS23800, WP_001536923.1, A13W_RS22190, A13W_RS06810, A13W_RS18830, A13W_RS05030, A13W_RS15300, WP_071591593.1, A13W_RS04845, WP_000224877.1, A13W_RS07040, A13W_RS05055, A13W_RS06350, A13W_RS05735, WP_001291990.1, A13W_RS05665, A13W_RS15385, A13W_RS15375, A13W_RS15380